Membrane Lipid Metabolism in an organism or community that the file does not name
Subsystem of iEZ481_2024 (JuBiotech/Supplement_to_Heinzel_et_al._MaxEnt_2024), a genome-scale metabolic model of an organism or community that the file does not name. It holds 20 reactions and 20 genes.

- atp + accoa + hco3 => 2 h + adp + pi + malcoa in the cytoplasm. accDA, encoded by accDA.
- h + malcoa + ACP <=> coa + malACP in the cytoplasm. fas-IB_1, encoded by fas-IB_1.
- acACP + malACP => h + co2 + ACP + actACP in the cytoplasm. Beta-ketoacyl-ACP synthase (EC 2.3.1.-, 2.3.1.179, 2.3.1.180), encoded by KAS14.
- h + accoa + ACP => coa + acACP in the cytoplasm. fas-IA_1, encoded by fas-IA_1.
- 17 h + 12 nadph + 5 malACP + actACP => 6 h2o + 12 nadp + 5 co2 + 5 ACP + C140ACP in the cytoplasm. FASC140, encoded by FASC140.
- glyc3p + 0.004 C140ACP + 0.438 C160ACP + 0.01 C180ACP + 0.004 C161ACP + 0.544 C181ACP => ACP + AGL3P in the cytoplasm. pacs, encoded by Phospholipid-step.
- 0.004 C140ACP + 0.438 C160ACP + 0.01 C180ACP + 0.004 C161ACP + 0.544 C181ACP + AGL3P => ACP + pa-EC in the cytoplasm. plsC, encoded by plsC.
- h + pa-EC + ctp <=> cdpdag-EC + ppi in the cytoplasm. cdsA, encoded by cdsA.
- glyc3p + cdpdag-EC <=> cmp + pgp-EC in the cytoplasm. pgsA2, encoded by pgsA2.
- h2o + pgp-EC => pi + pg-EC in the cytoplasm. r2_7_8_a, encoded by r2_7_8_a.
- cdpdag-EC + ser-L <=> cmp + ps-EC in the cytoplasm. cdsB, encoded by cdsB.
- cdpdag-EC => PIT in the cytoplasm. r2_7_8_b, encoded by r2_7_8_b.
- PIT => PIM in the cytoplasm. r2_7_8_c, encoded by r2_7_8_c.
- 18.5 h + 13 nadph + 5.5 malACP + actACP => 6.5 h2o + 13 nadp + 5.5 co2 + 5.5 ACP + C150ACP in the cytoplasm. FASC150, encoded by FASC150.
- 20 h + 14 nadph + 6 malACP + actACP => 7 h2o + 14 nadp + 6 co2 + 6 ACP + C160ACP in the cytoplasm. FASC160, encoded by FASC160.
- 23 h + 16 nadph + 7 malACP + actACP => 8 h2o + 16 nadp + 7 co2 + 7 ACP + C180ACP in the cytoplasm. FASC180, encoded by FASC180.
- 19 h + 13 nadph + 6 malACP + actACP => 7 h2o + 13 nadp + 6 co2 + 6 ACP + C161ACP in the cytoplasm. FASC161, encoded by FASC161.
- 22 h + 15 nadph + 7 malACP + actACP => 8 h2o + 15 nadp + 7 co2 + 7 ACP + C181ACP in the cytoplasm. FASC181, encoded by FASC181.
- atp + 2 ala-D <=> 3 h + adp + pi + ALAALA in the cytoplasm. ddl, encoded by ddl.
- glu-D <=> glu-L in the cytoplasm. murI, encoded by murI.

Genes: accDA, fas-IA_1, fas-IB_1, KAS14, FASC140, FASC150, FASC160, FASC180, FASC161, FASC181, Phospholipid-step, plsC, pgsA2, cdsB, r2_7_8_a, ddl, murI, r2_7_8_b, r2_7_8_c, cdsA